40091.23 (emmamglass/Bacterial_Pathogens_GENRE_Database): Nicotinate and nicotinamide metabolism
Organism: Helcococcus kunzii
11 reactions and 15 genes.
The model file names no subsystems; reactions are grouped by the subsystem or pathway that their identifiers have in BiGG, VMH, KEGG or MetaCyc, so a group may be only a fragment of its pathway.
The model names genes by KEGG entries, such as bsaf:BSL056_04610. These are probably homologs, not this organism's own genes.

1. Nicotinate D-ribonucleotide phosphohydrolase, EC 3.1.3.5
   Nicotinate ribonucleotide + H2O → Nicotinate D-ribonucleoside + Phosphate  (cytosol)
   Genes: bsaf:BSL056_04610 or carg:RSJ17_15705 or bana:BARAN1_0251

2. Nicotinate D-ribonucleoside:orthophosphate ribosyltransferase, EC 2.4.2.1
   Nicotinate D-ribonucleoside + Phosphate ⇌ H+ + Niacin + Ribose 1-phosphate  (cytosol)
   Genes: erl:AOC36_04590 or rto:RTO_23420

3. Nicotinate Phosphoribosyltransferase, EC 2.4.2.11
   PPi + Nicotinate ribonucleotide ⇌ PRPP + Niacin  (cytosol)
   Genes: aaxa:NCTC10138_01451 or ped:ING2D1G_1332

4. Nicotinamidase, EC 3.5.1.19, 3.5.1.4
   H2O + Nicotinamide ⇌ NH3 + Niacin  (cytosol)
   Genes: dae:Dtox_2831

5. N-Ribosylnicotinamide:orthophosphate ribosyltransferase, EC 2.4.2.1
   Phosphate + N-Ribosylnicotinamide ⇌ Nicotinamide + H+ + Ribose 1-phosphate  (cytosol)
   Genes: erl:AOC36_04590 or rto:RTO_23420

6. Atp:Nicotinamide-Nucleotide Adenylyltransferase, Nucleus, EC 2.7.7.1, 2.7.7.18
   ATP + Nicotinate ribonucleotide → Deamido-NAD + PPi  (cytosol)
   Genes: clt:CM240_1495 or mtw:CQW49_23915 or smf:Smon_0517 or mul:MUL_3692 or ped:ING2D1G_0395

7. Nad(+) Synthase (Glutamine-Hydrolysing), EC 6.3.5.1
   H2O + ATP + L-Glutamine + Deamido-NAD → NAD + PPi + AMP + L-Glutamate + 2 H+  (cytosol)
   Genes: cbk:CLL_A1089

8. Rxnbwi-19.X, EC 2.7.1.23
   ATP + NAD ⇌ NADP + ADP + H+  (cytosol)
   Genes: pmic:NW74_02470

9. Nicotinamide ribonucleotide phosphohydrolase, EC 3.1.3.5
   Nicotinamide ribonucleotide + H2O ⇌ N-Ribosylnicotinamide + Phosphate  (cytosol)
   Genes: bsaf:BSL056_04610 or carg:RSJ17_15705 or bana:BARAN1_0251

10. ATP:N-ribosylnicotinamide 5'-phosphotransferase, EC 2.7.1.22
   ATP + N-Ribosylnicotinamide ⇌ ADP + H+ + Nicotinamide ribonucleotide  (cytosol)
   Genes: smf:Smon_0517

11. Atp:Nicotinamide-Nucleotide Adenylyltransferase, Nucleus, EC 2.7.7.1, 2.7.7.18
   ATP + Nicotinamide ribonucleotide ⇌ NAD + PPi  (cytosol)
   Genes: clt:CM240_1495 or mtw:CQW49_23915 or smf:Smon_0517 or mul:MUL_3692 or ped:ING2D1G_0395